blankName (saracardoso/Metabolic_Models): genome-scale metabolic model of Homo sapiens
File SMC07_SMC07-T_Follicular CD4 Tcells.xml.gz in the GitHub repository saracardoso/Metabolic_Models.

The model has 11894 reactions, 7131 metabolites and 3052 genes. Metabolites by compartment: cytosol 2708, extracellular 1599, mitochondria 817, endoplasmic reticulum 783, peroxisome 422, lysosome 395, Golgi apparatus 286, nucleus 120, inner mitochondria 1.

Subsystems (reactions, genes):
- Transport reactions: 4034, 586
- Exchange/demand reactions: 1497, 0
- Drug metabolism: 572, 55
- Fatty acid oxidation: 455, 65
- Peptide metabolism: 242, 0
- Bile acid biosynthesis: 230, 97
- Formation and hydrolysis of cholesterol esters: 173, 4
- Leukotriene metabolism: 169, 205
- Carnitine shuttle (endoplasmic reticular): 131, 7
- Xenobiotics metabolism: 122, 98
- Sphingolipid metabolism: 120, 134
- Nucleotide metabolism: 118, 159
- Arachidonic acid metabolism: 118, 107
- Carnitine shuttle (mitochondrial): 112, 8
- Phenylalanine, tyrosine and tryptophan biosynthesis: 106, 109
- Purine metabolism: 104, 138
- Glycerophospholipid metabolism: 94, 109
- Inositol phosphate metabolism: 87, 108
- N-glycan metabolism: 84, 69
- Keratan sulfate degradation: 76, 13
- Omega-3 fatty acid metabolism: 75, 53
- Glycerolipid metabolism: 74, 66
- Pyrimidine metabolism: 73, 75
- Steroid metabolism: 73, 92
- Fatty acid activation (cytosolic): 67, 17
- Arginine and proline metabolism: 65, 53
- Glycine, serine and threonine metabolism: 63, 50
- Retinol metabolism: 63, 99
- Fatty acid biosynthesis: 62, 22
- Acyl-CoA hydrolysis: 62, 8
- Estrogen metabolism: 62, 71
- Folate metabolism: 62, 18
- Prostaglandin biosynthesis: 61, 39
- Beta oxidation of even-chain fatty acids (mitochondrial): 59, 13
- Keratan sulfate biosynthesis: 59, 22
- Cholesterol metabolism: 57, 31
- Carnitine shuttle (cytosolic): 56, 3
- Fatty acid activation (endoplasmic reticular): 55, 11
- Tyrosine metabolism: 53, 40
- Miscellaneous: 53, 68
- Valine, leucine, and isoleucine metabolism: 52, 48
- Beta oxidation of even-chain fatty acids (peroxisomal): 50, 9
- Blood group biosynthesis: 49, 16
- Tricarboxylic acid cycle and glyoxylate/dicarboxylate metabolism: 47, 53
- Chondroitin / heparan sulfate biosynthesis: 45, 44
- Vitamin E metabolism: 45, 55
- Chondroitin sulfate degradation: 44, 17
- Glycolysis / Gluconeogenesis: 40, 81
- Cysteine and methionine metabolism: 40, 39
- Glycosphingolipid biosynthesis-lacto and neolacto series: 40, 25
- Omega-6 fatty acid metabolism: 39, 38
- Starch and sucrose metabolism: 38, 31
- Beta oxidation of unsaturated fatty acids (n-9) (peroxisomal): 38, 9
- Beta oxidation of odd-chain fatty acids (mitochondrial): 38, 12
- Alanine, aspartate and glutamate metabolism: 37, 37
- Lysine metabolism: 37, 46
- Protein degradation: 35, 21
- Pyruvate metabolism: 33, 47
- Bile acid recycling: 33, 16
- Amino sugar and nucleotide sugar metabolism: 32, 31
- Fatty acid biosynthesis (unsaturated): 32, 15
- Glycosphingolipid biosynthesis-ganglio series: 32, 24
- Nicotinate and nicotinamide metabolism: 32, 48
- Fatty acid biosynthesis (even-chain): 30, 6
- Eicosanoid metabolism: 30, 32
- Heparan sulfate degradation: 30, 13
- Pentose phosphate pathway: 29, 29
- Fatty acid biosynthesis (odd-chain): 29, 1
- Linoleate metabolism: 29, 61
- Androgen metabolism: 29, 23
- Glycosylphosphatidylinositol (GPI)-anchor biosynthesis: 29, 25
- Vitamin D metabolism: 28, 10
- Cholesterol biosynthesis 1 (Bloch pathway): 27, 21
- Biopterin metabolism: 27, 12
- Pool reactions: 25, 19
- Protein assembly: 24, 13
- Beta oxidation of poly-unsaturated fatty acids (mitochondrial): 22, 11
- Galactose metabolism: 21, 29
- Propanoate metabolism: 21, 45
- Acylglycerides metabolism: 21, 39
- Beta oxidation of phytanic acid (peroxisomal): 21, 24
- Beta oxidation of unsaturated fatty acids (n-9) (mitochondrial): 21, 14
- Glycosphingolipid metabolism: 21, 78
- Isolated: 21, 474
- Aminoacyl-tRNA biosynthesis: 20, 20
- Fatty acid elongation (even-chain): 20, 15
- O-glycan metabolism: 19, 33
- Beta oxidation of di-unsaturated fatty acids (n-6) (peroxisomal): 19, 11
- Beta oxidation of di-unsaturated fatty acids (n-6) (mitochondrial): 19, 16
- Pantothenate and CoA biosynthesis: 19, 15
- Porphyrin metabolism: 18, 18
- Fructose and mannose metabolism: 17, 27
- Glutathione metabolism: 17, 33
- Beta oxidation of unsaturated fatty acids (n-7) (mitochondrial): 17, 14
- Cholesterol biosynthesis 3 (Kandustch-Russell pathway): 16, 9
- Pentose and glucuronate interconversions: 15, 13
- Histidine metabolism: 15, 45
- Tryptophan metabolism: 14, 19
- Biotin metabolism: 14, 4
- Beta-alanine metabolism: 13, 19
- Beta oxidation of branched-chain fatty acids (mitochondrial): 13, 10
- Serotonin and melatonin biosynthesis: 13, 29
- Metabolism of other amino acids: 12, 9
- Fatty acid elongation (odd-chain): 12, 15
- Fatty acid desaturation (even-chain): 12, 6
- Dietary fiber binding: 12, 0
- Glucocorticoid biosynthesis: 11, 8
- Ascorbate and aldarate metabolism: 11, 8
- Vitamin B6 metabolism: 11, 8
- Oxidative phosphorylation: 10, 100
- ROS detoxification: 10, 4
- Terpenoid backbone biosynthesis: 10, 8
- Glycosphingolipid biosynthesis-globo series: 10, 13
- Ubiquinone synthesis: 10, 3
- Artificial reactions: 9, 0
- Protein modification: 8, 205
- Sulfur metabolism: 8, 7
- C5-branched dibasic acid metabolism: 8, 3
- Carnitine shuttle (peroxisomal): 8, 7
- Beta oxidation of unsaturated fatty acids (n-7) (peroxisomal): 8, 9
- Ether lipid metabolism: 8, 40
- Phosphatidylinositol phosphate metabolism: 8, 9
- Butanoate metabolism: 7, 18
- Riboflavin metabolism: 6, 13
- Thiamine metabolism: 6, 3
- Vitamin A metabolism: 6, 7
- Phenylalanine metabolism: 6, 3
- Cholesterol biosynthesis 2: 4, 3
- Heme synthesis: 4, 2
- Vitamin B12 metabolism: 3, 2
- Heme degradation: 3, 3
- CoA synthesis: 3, 1
- Fatty acid desaturation (odd-chain): 2, 2
- Urea cycle: 2, 1
- Hippurate metabolism: 2, 0
- Lipoic acid metabolism: 1, 1
- Beta oxidation of odd-chain fatty acids (peroxisomal): 1, 0
- Vitamin C metabolism: 1, 0
- Vitamin B2 metabolism: 1, 1
- CoA catabolism: 1, 0

Biomass reaction Protein pool for biomass reaction: 0.0721 glycyl-tRNA(gly) + 0.0801 L-alanyl-tRNA(ala) + 0.0512 L-arginyl-tRNA(arg) + 0.0375 L-asparaginyl-tRNA(asn) + 0.0556 L-aspartyl-tRNA(asp) + 0.0183 L-cysteinyl-tRNA(cys) + 0.0428 L-glutaminyl-tRNA(gln) + 0.0783 L-glutamyl-tRNA(glu) + 0.0228 L-histidyl-tRNA(his) + 0.0442 L-isoleucyl-tRNA(ile) + 0.0911 L-leucyl-tRNA(leu) + 0.0719 L-lysyl-tRNA(lys) + 0.0222 L-methionyl-tRNA(met) + 0.0368 L-phenylalanyl-tRNA(phe) + 0.051 L-prolyl-tRNA(pro) + 0.0661 L-seryl-tRNA(ser) + 0.0535 L-threonyl-tRNA(thr) + 0.0098 L-tryptophanyl-tRNA(trp) + 0.0281 L-tyrosyl-tRNA(tyr) + 0.0667 L-valyl-tRNA(val) => 0.0801 tRNA(ala) + 0.0512 tRNA(arg) + 0.0375 tRNA(asn) + 0.0556 tRNA(asp) + 0.0183 tRNA(cys) + 0.0428 tRNA(gln) + 0.0783 tRNA(glu) + 0.0721 tRNA(gly) + 0.0228 tRNA(his) + 0.0442 tRNA(ile) + 0.0911 tRNA(leu) + 0.0719 tRNA(lys) + 0.0222 tRNA(met) + 0.0368 tRNA(phe) + 0.051 tRNA(pro) + 0.0661 tRNA(ser) + 0.0535 tRNA(thr) + 0.0098 tRNA(trp) + 0.0281 tRNA(tyr) + 0.0667 tRNA(val) + protein pool biomass

Biomass reaction Lipid pool for biomass reaction: 0.1155 cholesterol + 0.0115 cholesterol-ester pool + 0.0205 CL pool + 0.5029 PC-LD pool + 0.1905 PE-LD pool + 0.0692 PI pool + 0.019 PS-LD pool + 0.0613 SM pool + 0.0096 PG-CL pool => lipid pool biomass